GCF_009876345.1 (pascalaldo/bigg_models_data): Alternate Carbon Metabolism
Organism: an organism or community that the file does not name
80 reactions and 114 genes.
The model file names no subsystems; reactions are grouped by the subsystem or pathway that their identifiers have in BiGG, VMH, KEGG or MetaCyc, so a group may be only a fragment of its pathway.

- 3-Hydroxypropanal + H+ + Nicotinamide adenine dinucleotide phosphate - reduced <-> 1,3-Propanediol + Nicotinamide adenine dinucleotide phosphate in the cytosol. 1,3-propanediol dehydrogenase, encoded by CLOINNGCF_009876345_09345.
- Arbutin 6-phosphate + H2O -> D-Glucose 6-phosphate + Hydroquinone in the cytosol. Arbutin 6-phosphate glucohydrolase (EC 3.2.1.86), encoded by CLOINNGCF_009876345_06480 or CLOINNGCF_009876345_10385 or CLOINNGCF_009876345_14300 or CLOINNGCF_009876345_16380 or CLOINNGCF_009876345_21075 or (CLOINNGCF_009876345_06480 and CLOINNGCF_009876345_10385).
- D-Glucose 1-phosphate <-> D-Glucose 6-phosphate in the cytosol. Phosphoglucomutase (EC 5.4.2.2, 5.4.2.5, 5.4.2.8), encoded by CLOINNGCF_009876345_01150 or CLOINNGCF_009876345_10355 or CLOINNGCF_009876345_11255 or CLOINNGCF_009876345_17580 or CLOINNGCF_009876345_20660.
- Acetoacetate + Acetyl-CoA -> Acetoacetyl-CoA + Acetate in the cytosol. Acetyl-CoA:acetoacetyl-CoA transferase (EC 2.8.3.8, 2.8.3.9), encoded by CLOINNGCF_009876345_15805.
- N-Acetylneuraminate -> N-Acetyl-D-mannosamine + Pyruvate in the cytosol. N-Acetylneuraminate lyase (EC 4.1.3.3), no gene assigned.
- Adenosine + H2O -> Adenine + D-Ribose in the cytosol. Adenosine hydrolase (EC 3.2.2.1, 3.2.2.7, 3.2.2.8), encoded by CLOINNGCF_009876345_21495.
- ATP + D-Ribose -> ADP + H+ + Alpha-D-Ribose 5-phosphate in the cytosol. Ribokinase (EC 2.7.1.15), encoded by CLOINNGCF_009876345_01340 or CLOINNGCF_009876345_21490 or CLOINNGCF_009876345_22140.
- Alpha-D-Ribose 1-phosphate <-> Alpha-D-Ribose 5-phosphate in the cytosol. Phosphopentomutase (EC 5.4.2.2, 5.4.2.7), encoded by CLOINNGCF_009876345_03785 or CLOINNGCF_009876345_17635.
- H2O + Alpha-D-Ribose 5-phosphate -> Phosphate + D-Ribose in the cytosol. Ribose 5-phosphate phosphatase, encoded by CLOINNGCF_009876345_00120 or CLOINNGCF_009876345_01040 or CLOINNGCF_009876345_01150 or CLOINNGCF_009876345_15205 or CLOINNGCF_009876345_18400.
- Butanol + Nicotinamide adenine dinucleotide <-> Butanal + H+ + Nicotinamide adenine dinucleotide - reduced in the cytosol. Alcohol dehydrogenase (butanol) (EC 1.1.1.-), no gene assigned.
- Allantoate + 2 H2O + 2 H+ -> CO2 + 2 Ammonium + (-)-Ureidoglycolate in the cytosol. Allantoate amidohydrolase (EC 3.5.3.9), encoded by CLOINNGCF_009876345_21255.
- N-Acetyl-D-mannosamine 6-phosphate <-> N-Acetyl-D-glucosamine 6-phosphate in the cytosol. N-acetylmannosamine 6-phosphate epimerase (EC 5.1.3.9), encoded by CLOINNGCF_009876345_07785 or CLOINNGCF_009876345_11705.
- N-Acetyl-D-glucosamine 6-phosphate + H2O -> Acetate + D-Glucosamine 6-phosphate in the cytosol. N-acetylglucosamine-6-phosphate deacetylase (EC 3.5.1.25), encoded by CLOINNGCF_009876345_00085 or CLOINNGCF_009876345_04875 or CLOINNGCF_009876345_20365.
- D-Glucosamine 6-phosphate + H2O -> D-Fructose 6-phosphate + Ammonium in the cytosol. Glucosamine-6-phosphate deaminase (EC 3.5.99.6), encoded by CLOINNGCF_009876345_00105 or CLOINNGCF_009876345_18675 or CLOINNGCF_009876345_21445.
- D-Fructose 6-phosphate + H2O -> D-Fructose + Phosphate in the cytosol. D-fructose 6-phosphate phosphatase, encoded by CLOINNGCF_009876345_00120 or CLOINNGCF_009876345_01040 or CLOINNGCF_009876345_01150 or CLOINNGCF_009876345_11925 or CLOINNGCF_009876345_15205 or CLOINNGCF_009876345_18400.
- ATP + D-Fructose -> ADP + D-Fructose 6-phosphate + H+ in the cytosol. Hexokinase (D-fructose:ATP) (EC 2.7.1.1, 2.7.1.4), encoded by CLOINNGCF_009876345_14970.
- D-Mannitol 1-phosphate + Nicotinamide adenine dinucleotide <-> D-Fructose 6-phosphate + H+ + Nicotinamide adenine dinucleotide - reduced in the cytosol. Mannitol-1-phosphate 5-dehydrogenase (EC 1.1.1.17), encoded by CLOINNGCF_009876345_07605 or CLOINNGCF_009876345_07725 or CLOINNGCF_009876345_07730 or CLOINNGCF_009876345_12155.
- D-Mannose 6-phosphate <-> D-Fructose 6-phosphate in the cytosol. Mannose-6-phosphate isomerase (EC 5.3.1.8), encoded by CLOINNGCF_009876345_11610 or CLOINNGCF_009876345_12135 or CLOINNGCF_009876345_12915 or CLOINNGCF_009876345_17300.
- Nicotinamide adenine dinucleotide + D-Sorbitol 6-phosphate <-> D-Fructose 6-phosphate + H+ + Nicotinamide adenine dinucleotide - reduced in the cytosol. Sorbitol-6-phosphate dehydrogenase (EC 1.1.1.140), encoded by CLOINNGCF_009876345_15540.
- L-ascorbate-6-phosphate + H2O -> 3-keto-L-gulonate-6-phosphate + H+ in the cytosol. L-ascorbate 6-phosphate lactonase (EC 3.1.1.-), encoded by CLOINNGCF_009876345_14095.
- 3-keto-L-gulonate-6-phosphate + H+ -> CO2 + L-Xylulose 5-phosphate in the cytosol. 3-keto-L-gulonate 6-phosphate decarboxylase (EC 4.1.1.85), no gene assigned.
- L-Xylulose 5-phosphate -> L-Ribulose 5-phosphate in the cytosol. L-xylulose 5-phosphate 3-epimerase (EC 5.-.-.-, 5.1.3.22), encoded by CLOINNGCF_009876345_14065.
- L-Ribulose 5-phosphate <-> D-Xylulose 5-phosphate in the cytosol. L-ribulose-phosphate 4-epimerase (EC 5.1.3.4), encoded by CLOINNGCF_009876345_04370 or CLOINNGCF_009876345_10420 or CLOINNGCF_009876345_14070.
- 6-Phospho-beta-D-glucosyl-(1,4)-D-glucose + H2O -> D-Glucose 6-phosphate + D-Glucose in the cytosol. 6-phospho-beta-glucosidase, encoded by CLOINNGCF_009876345_06480 or CLOINNGCF_009876345_10385 or CLOINNGCF_009876345_14300 or CLOINNGCF_009876345_16380.
- Acetyl-CoA + Butyrate (n-C4:0) -> Acetate + Butanoyl-CoA in the cytosol. Acetyl-CoA:butyrate-CoA transferase (EC 2.8.3.8), no gene assigned.
- Cyclic diguanosine monophosphate + H2O -> 5-Phosphoguanylyl(3->5)guanosine + H+ in the cytosol. 3,5-cyclic-nucleotide phosphodiesterase, encoded by CLOINNGCF_009876345_00010 or CLOINNGCF_009876345_04415 or CLOINNGCF_009876345_05590 or CLOINNGCF_009876345_06060 or CLOINNGCF_009876345_06945 or CLOINNGCF_009876345_07015 or CLOINNGCF_009876345_17055 or CLOINNGCF_009876345_17060 or CLOINNGCF_009876345_18180.
- Cytidine + H2O -> Cytosine + D-Ribose in the cytosol. Cytidine hydrolase (EC 3.2.2.3, 3.2.2.8), encoded by CLOINNGCF_009876345_21495.
- Diacetylchitobiose-6-phosphate + H2O -> N-Acetyl-D-glucosamine 6-phosphate + N-Acetyl-D-glucosamine in the cytosol. Diacetylchitobiose-6-phosphate hydrolase, encoded by CLOINNGCF_009876345_17435.
- ATP + Deoxyribose -> 2-Deoxy-D-ribose 5-phosphate + ADP + H+ in the cytosol. Deoxyribokinase (EC 2.7.1.15), encoded by CLOINNGCF_009876345_22140.
- 2-Deoxy-D-ribose 5-phosphate -> Acetaldehyde + Glyceraldehyde 3-phosphate in the cytosol. Deoxyribose-phosphate aldolase (EC 4.1.2.4), encoded by CLOINNGCF_009876345_04905 or CLOINNGCF_009876345_12960.
- Acetaldehyde + H2O + Nicotinamide adenine dinucleotide -> Acetate + 2 H+ + Nicotinamide adenine dinucleotide - reduced in the cytosol. Aldehyde dehydrogenase (acetaldehyde, NAD) (EC 1.2.1.3, 1.2.1.5), encoded by CLOINNGCF_009876345_19730.
- Acetaldehyde + H2O + Nicotinamide adenine dinucleotide phosphate -> Acetate + 2 H+ + Nicotinamide adenine dinucleotide phosphate - reduced in the cytosol. Aldehyde dehydrogenase (acetaldehyde, NADP) (EC 1.2.1.-, 1.2.1.4, 1.2.1.5), encoded by CLOINNGCF_009876345_09345.
- Glyceraldehyde 3-phosphate + H2O -> D-Glyceraldehyde + Phosphate in the cytosol. Glyceraldehyde-3-phosphate phosphatase, encoded by CLOINNGCF_009876345_01150.
- D-Glyceraldehyde + H+ + Nicotinamide adenine dinucleotide - reduced <-> Glycerol + Nicotinamide adenine dinucleotide in the cytosol. Alcohol dehydrogenase (glycerol) (EC 1.1.1.21, 1.1.1.72), encoded by CLOINNGCF_009876345_04510.
- Glycerol + Nicotinamide adenine dinucleotide -> Dihydroxyacetone + H+ + Nicotinamide adenine dinucleotide - reduced in the cytosol. Glycerol dehydrogenase (EC 1.1.1.6), encoded by CLOINNGCF_009876345_05095.
- Dihydroxyacetone + Phosphoenolpyruvate -> Dihydroxyacetone phosphate + Pyruvate in the cytosol. Dihydroxyacetone phosphotransferase (EC 2.7.1.121), encoded by CLOINNGCF_009876345_10730 or (CLOINNGCF_009876345_04525 and CLOINNGCF_009876345_10735) or (CLOINNGCF_009876345_12085 and CLOINNGCF_009876345_12515 and CLOINNGCF_009876345_15450).
- Dihydroxyacetone phosphate + H2O -> Dihydroxyacetone + Phosphate in the cytosol. Alkaline phosphatase (EC 3.1.3.1, 3.1.3.2), encoded by CLOINNGCF_009876345_01150.
- L-Fuculose 1-phosphate <-> Dihydroxyacetone phosphate + L-Lactaldehyde in the cytosol. L-fuculose 1-phosphate aldolase (EC 4.1.2.17), encoded by CLOINNGCF_009876345_04535 or CLOINNGCF_009876345_08400 or CLOINNGCF_009876345_20525.
- Glycerol 3-phosphate + Nicotinamide adenine dinucleotide phosphate <-> Dihydroxyacetone phosphate + H+ + Nicotinamide adenine dinucleotide phosphate - reduced in the cytosol. Glycerol-3-phosphate dehydrogenase (NADP) (EC 1.1.1.94), encoded by CLOINNGCF_009876345_12530.
- D-Tagatose 1,6-biphosphate <-> Dihydroxyacetone phosphate + Glyceraldehyde 3-phosphate in the cytosol. Tagatose-bisphosphate aldolase (EC 4.1.2.40), encoded by CLOINNGCF_009876345_15515 or CLOINNGCF_009876345_20535 or (CLOINNGCF_009876345_07275 and CLOINNGCF_009876345_15515).
- H2O + L-Lactaldehyde + Nicotinamide adenine dinucleotide -> 2 H+ + L-Lactate + Nicotinamide adenine dinucleotide - reduced in the cytosol. Lactaldehyde dehydrogenase (EC 1.2.1.22), encoded by CLOINNGCF_009876345_19730.
- ATP + Glycerol -> ADP + Glycerol 3-phosphate + H+ in the cytosol. Glycerol kinase (EC 2.7.1.30), encoded by CLOINNGCF_009876345_16225.
- Glycerol 3-phosphate + H2O -> Glycerol + Phosphate in the cytosol. Glycerol-3-phosphatase (EC 3.1.3.2, 3.1.3.21), encoded by CLOINNGCF_009876345_01040 or CLOINNGCF_009876345_15205.
- 2-Deoxy-D-ribose 1-phosphate <-> 2-Deoxy-D-ribose 5-phosphate in the cytosol. Phosphopentomutase 2 (deoxyribose) (EC 5.4.2.7), encoded by CLOINNGCF_009876345_03785.
- D-Fructose 1-phosphate + H2O -> D-Fructose + Phosphate in the cytosol. D-fructose 1-phosphate phosphatase, encoded by CLOINNGCF_009876345_00120 or CLOINNGCF_009876345_01150 or CLOINNGCF_009876345_15205 or CLOINNGCF_009876345_18400.
- H2O + Sucrose 6-phosphate -> D-Fructose + D-Glucose 6-phosphate in the cytosol. Beta-fructofuranosidase (EC 3.2.1.26), encoded by CLOINNGCF_009876345_14975.
- ATP + D-Fructose 1-phosphate -> ADP + D-Fructose 1,6-bisphosphate + H+ in the cytosol. Fructose-1-phosphate kinase (EC 2.7.1.56), encoded by CLOINNGCF_009876345_11600 or CLOINNGCF_009876345_14905.
- Beta D-Galactose -> D-Galactose in the periplasm. Aldose-1-epimerase (EC 5.1.3.3), encoded by CLOINNGCF_009876345_11485.
- H2O + Melibiose -> D-Galactose + D-Glucose in the cytosol. A-galactosidase (melibiose) (EC 3.2.1.22), encoded by CLOINNGCF_009876345_20350.
- Galactitol 1-phosphate + Nicotinamide adenine dinucleotide <-> H+ + Nicotinamide adenine dinucleotide - reduced + D-Tagatose 6-phosphate in the cytosol. Galactitol-1-phosphate dehydrogenase (EC 1.1.1.251), encoded by CLOINNGCF_009876345_10215 or CLOINNGCF_009876345_10450 or CLOINNGCF_009876345_11195.
- ATP + D-Tagatose 6-phosphate -> ADP + H+ + D-Tagatose 1,6-biphosphate in the cytosol. Phosphofructokinase (EC 2.7.1.11, 2.7.1.144, 2.7.1.56), encoded by CLOINNGCF_009876345_14905 or CLOINNGCF_009876345_15335.
- L-Glutamate + Glyoxylate -> 2-Oxoglutarate + Glycine in the cytosol. Glycine transaminase (EC 2.6.1.4, 2.6.1.44), encoded by CLOINNGCF_009876345_19575.
- 6-Phospho-D-gluconate + H2O -> D-Gluconate + Phosphate in the cytosol. Phosphogluconate phosphatase, encoded by CLOINNGCF_009876345_01150.
- D-Gluconate + Nicotinamide adenine dinucleotide <-> 5-Dehydro-D-gluconate + H+ + Nicotinamide adenine dinucleotide - reduced in the cytosol. 5-keto-D-gluconate 5-reductase, encoded by CLOINNGCF_009876345_11900.
- H+ + Hydroxypyruvate + Nicotinamide adenine dinucleotide - reduced -> (R)-Glycerate + Nicotinamide adenine dinucleotide in the cytosol. Hydroxypyruvate reductase (NADH) (EC 1.1.1.26, 1.1.1.29, 1.1.1.81), encoded by CLOINNGCF_009876345_07670 or CLOINNGCF_009876345_21600.
- 2-Inosose + H+ + Nicotinamide adenine dinucleotide phosphate - reduced -> Myo-Inositol + Nicotinamide adenine dinucleotide phosphate in the cytosol. Ketoinositol reductase, encoded by CLOINNGCF_009876345_03360 or CLOINNGCF_009876345_11860.
- H2O + 2(alpha-D-Mannosyl-6-phosphate)-D-glycerate -> (R)-Glycerate + D-Mannose 6-phosphate in the cytosol. 2-O-alpha-mannosyl-6-phosphate-D-glycerate hydrolase (EC 3.2.1.170), encoded by CLOINNGCF_009876345_18985.
- H2O + D-Mannose 6-phosphate -> D-Mannose + Phosphate in the cytosol. Mannose 6-phosphate phosphatase, encoded by CLOINNGCF_009876345_00120 or CLOINNGCF_009876345_01040 or CLOINNGCF_009876345_01150 or CLOINNGCF_009876345_11925 or CLOINNGCF_009876345_15205.
- ATP + D-Mannose -> ADP + H+ + D-Mannose 6-phosphate in the cytosol. Hexokinase (D-mannose:ATP) (EC 2.7.1.1, 2.7.1.7), encoded by CLOINNGCF_009876345_11840.
- D-Mannose 1-phosphate <-> D-Mannose 6-phosphate in the cytosol. Phosphomannomutase (EC 5.4.2.8), encoded by CLOINNGCF_009876345_12520.
- 2-Oxobutanoate + Coenzyme A -> Formate + Propanoyl-CoA in the cytosol. 2-Oxobutanoate formate lyase (EC 2.3.1.54), encoded by CLOINNGCF_009876345_04000 or CLOINNGCF_009876345_21990 or (CLOINNGCF_009876345_04005 and CLOINNGCF_009876345_17565) or (CLOINNGCF_009876345_04185 and CLOINNGCF_009876345_14370) or (CLOINNGCF_009876345_07300 and CLOINNGCF_009876345_07310).
- Phosphate + Propanoyl-CoA -> Coenzyme A + Propanoyl phosphate in the cytosol. Phosphate acetyltransferase (EC 2.3.1.222, 2.3.1.8), encoded by CLOINNGCF_009876345_01355.
- ADP + Propanoyl phosphate <-> ATP + Propionate (n-C3:0) in the cytosol. Propionate kinase (EC 2.7.2.15), encoded by CLOINNGCF_009876345_00830.
- 2-Phosphoglycolate + H2O -> Glycolate + Phosphate in the cytosol. Phosphoglycolate phosphatase (EC 3.1.3.18), encoded by CLOINNGCF_009876345_11850 or CLOINNGCF_009876345_16780 or CLOINNGCF_009876345_21525.
- H2O + Sucrose -> D-Fructose + D-Glucose in the cytosol. Sucrose hydrolyzing enzyme (EC 2.4.1.10, 2.4.1.4, 2.4.1.9, 3.2.1.10, 3.2.1.20, 3.2.1.26, 3.2.1.48), encoded by CLOINNGCF_009876345_14975.
- H2O + Alpha,alpha'-Trehalose 6-phosphate -> D-Glucose 6-phosphate + D-Glucose in the cytosol. Trehalose-6-phosphate hydrolase (EC 3.2.1.122, 3.2.1.93), encoded by CLOINNGCF_009876345_14195.
- UDPglucose <-> UDPgalactose in the cytosol. UDPglucose 4-epimerase (EC 5.1.3.2), encoded by CLOINNGCF_009876345_03485 or CLOINNGCF_009876345_03585 or CLOINNGCF_009876345_16950.
- H2O + Uridine -> D-Ribose + Uracil in the cytosol. Uridine hydrolase (EC 3.2.2.3), encoded by CLOINNGCF_009876345_21495.
- D-Xylose <-> D-Xylulose in the cytosol. Xylose isomerase (EC 5.3.1.5), no gene assigned.
- ATP + D-Xylulose -> ADP + H+ + D-Xylulose 5-phosphate in the cytosol. Xylulokinase (EC 2.7.1.17), encoded by CLOINNGCF_009876345_10225.
- Maltose + Maltotriose -> D-Glucose + Maltotetraose in the cytosol. Amylomaltase (maltotriose) (EC 2.4.1.25), encoded by CLOINNGCF_009876345_19380.
- Maltose + Maltotetraose -> D-Glucose + Maltopentaose in the cytosol. Amylomaltase (maltotetraose) (EC 2.4.1.25), encoded by CLOINNGCF_009876345_19380.
- Maltose + Maltopentaose -> D-Glucose + Maltohexaose in the cytosol. Amylomaltase (maltopentaose) (EC 2.4.1.25), encoded by CLOINNGCF_009876345_19380.
- Maltose + Maltohexaose -> D-Glucose + Maltoheptaose in the cytosol. Amylomaltase (maltohexaose) (EC 2.4.1.25), encoded by CLOINNGCF_009876345_19380.
- Maltoheptaose + Phosphate <-> D-Glucose 1-phosphate + Maltohexaose in the cytosol. Maltodextrin phosphorylase (maltoheptaose) (EC 2.4.1.1), encoded by CLOINNGCF_009876345_19375.
- Maltopentaose + Phosphate <-> D-Glucose 1-phosphate + Maltotetraose in the cytosol. Maltodextrin phosphorylase (maltopentaose) (EC 2.4.1.1), encoded by CLOINNGCF_009876345_19375.
- Maltohexaose + Phosphate <-> D-Glucose 1-phosphate + Maltopentaose in the cytosol. Maltodextrin phosphorylase (maltohexaose) (EC 2.4.1.1), encoded by CLOINNGCF_009876345_19375.
- Maltotetraose -> Maltosyltrehalose in the cytosol. Maltooligosyltrehalose synthase (maltotetraose), no gene assigned.
- H2O + Maltosyltrehalose -> Maltose + Trehalose in the cytosol. Maltooligosyltrehalose trehalohydrolase (maltosyltrehalose), no gene assigned.
- Trehalose <-> Maltose in the cytosol. Maltose trehalose isomerase (EC 5.4.99.16), no gene assigned.

Genes: CLOINNGCF_009876345_09345, CLOINNGCF_009876345_11900, CLOINNGCF_009876345_06480, CLOINNGCF_009876345_10385, CLOINNGCF_009876345_14300, CLOINNGCF_009876345_16380, CLOINNGCF_009876345_21075, CLOINNGCF_009876345_15805, CLOINNGCF_009876345_21495, CLOINNGCF_009876345_00085, CLOINNGCF_009876345_04875, CLOINNGCF_009876345_20365, CLOINNGCF_009876345_04510, CLOINNGCF_009876345_19730, CLOINNGCF_009876345_01150, CLOINNGCF_009876345_21255, CLOINNGCF_009876345_19380, CLOINNGCF_009876345_07785, CLOINNGCF_009876345_11705, CLOINNGCF_009876345_14095, CLOINNGCF_009876345_00010, CLOINNGCF_009876345_04415, CLOINNGCF_009876345_05590, CLOINNGCF_009876345_06060, CLOINNGCF_009876345_06945, CLOINNGCF_009876345_07015, CLOINNGCF_009876345_17055, CLOINNGCF_009876345_17060, CLOINNGCF_009876345_18180, CLOINNGCF_009876345_17435, CLOINNGCF_009876345_10730, CLOINNGCF_009876345_04525, CLOINNGCF_009876345_10735, CLOINNGCF_009876345_12085, CLOINNGCF_009876345_12515, CLOINNGCF_009876345_15450, CLOINNGCF_009876345_22140, CLOINNGCF_009876345_04905, CLOINNGCF_009876345_12960, CLOINNGCF_009876345_00120, CLOINNGCF_009876345_15205, CLOINNGCF_009876345_18400, CLOINNGCF_009876345_01040, CLOINNGCF_009876345_11925, CLOINNGCF_009876345_04535, CLOINNGCF_009876345_08400, CLOINNGCF_009876345_20525, CLOINNGCF_009876345_14975, CLOINNGCF_009876345_11600, CLOINNGCF_009876345_14905, CLOINNGCF_009876345_12530, CLOINNGCF_009876345_00105, CLOINNGCF_009876345_18675, CLOINNGCF_009876345_21445, CLOINNGCF_009876345_11485, CLOINNGCF_009876345_20350, CLOINNGCF_009876345_10215, CLOINNGCF_009876345_10450, CLOINNGCF_009876345_11195, CLOINNGCF_009876345_05095, CLOINNGCF_009876345_16225, CLOINNGCF_009876345_19575, CLOINNGCF_009876345_11840, CLOINNGCF_009876345_14970, CLOINNGCF_009876345_07670, CLOINNGCF_009876345_21600, CLOINNGCF_009876345_03360, CLOINNGCF_009876345_11860, CLOINNGCF_009876345_07605, CLOINNGCF_009876345_07725, CLOINNGCF_009876345_07730, CLOINNGCF_009876345_12155, CLOINNGCF_009876345_11610, CLOINNGCF_009876345_12135, CLOINNGCF_009876345_12915, CLOINNGCF_009876345_17300, CLOINNGCF_009876345_18985, CLOINNGCF_009876345_19375, CLOINNGCF_009876345_04000, CLOINNGCF_009876345_21990, CLOINNGCF_009876345_04005, CLOINNGCF_009876345_17565, CLOINNGCF_009876345_04185, CLOINNGCF_009876345_14370, CLOINNGCF_009876345_07300, CLOINNGCF_009876345_07310, CLOINNGCF_009876345_15335, CLOINNGCF_009876345_11850, CLOINNGCF_009876345_16780, CLOINNGCF_009876345_21525, CLOINNGCF_009876345_10355, CLOINNGCF_009876345_11255, CLOINNGCF_009876345_17580, CLOINNGCF_009876345_20660, CLOINNGCF_009876345_12520, CLOINNGCF_009876345_00830, CLOINNGCF_009876345_03785, CLOINNGCF_009876345_17635, CLOINNGCF_009876345_01355, CLOINNGCF_009876345_01340, CLOINNGCF_009876345_21490, CLOINNGCF_009876345_04370, CLOINNGCF_009876345_10420, CLOINNGCF_009876345_14070, CLOINNGCF_009876345_15540, CLOINNGCF_009876345_15515, CLOINNGCF_009876345_20535, CLOINNGCF_009876345_07275, CLOINNGCF_009876345_14195, CLOINNGCF_009876345_03485, CLOINNGCF_009876345_03585, CLOINNGCF_009876345_16950, CLOINNGCF_009876345_14065, CLOINNGCF_009876345_10225